One subsystem of 774.13 (emmamglass/PATHGENN), a genome-scale metabolic model of Bartonella bacilliformis: 7 reactions and 5 genes.
The model file names no subsystems; reactions are grouped by the subsystem or pathway that their identifiers have in BiGG, VMH, KEGG or MetaCyc, so a group may be only a fragment of its pathway.
Gene identifiers with a prefix, such as fnu:FN1424, appear to be sequence matches in KEGG and can belong to other species.

reaction | equation | compartment | EC | gene rule | PMID
Butanoyl-CoA:oxygen 2-oxidoreductase | Butyryl-CoA + FAD <=> FADH2 + Crotonyl-CoA | cytosol | 1.3.3.6, 1.3.8.1, 1.3.99.- | fnu:FN1424 or xyk:GT347_00440 | -
Probable Enoyl-Coa Hydratase/Isomerase | Crotonyl-CoA + H2O <=> (S)-3-Hydroxybutyryl-CoA | cytosol | 4.2.1.-, 4.2.1.17, 4.2.1.55 | dex:HWD60_13890 | -
primary_alcohol:NAD+ oxidoreductase | 1-Alcohol + NAD <=> NADH + H+ + RCHO | cytosol | 1.1.1.1, 1.1.1.71 | bqu:BQ05280 | -
Aldehyde:NAD+ oxidoreductase | RCHO + H2O + NAD <=> Fatty acid + NADH + 2 H+ | cytosol | 1.2.1.3, 1.2.1.5 | bbk:BARBAKC583_0289 | -
Lauroyl-CoA:(acceptor) 2,3-oxidoreductase | FADH2 + (2E)-Dodecenoyl-CoA => Lauroyl-CoA + FAD | cytosol | 1.3.3.6, 1.3.99.-, 1.3.99.13 | xyk:GT347_00440 | -
Octanoyl-CoA:oxygen 2-oxidoreductase | FADH2 + (2E)-Octenoyl-CoA => Octanoyl-CoA + FAD | cytosol | 1.3.3.6, 1.3.99.-, 1.3.99.13 | xyk:GT347_00440 | -
Decanoyl-CoA:(acceptor) 2,3-oxidoreductase | FADH2 + (2E)-Decenoyl-CoA => Decanoyl-CoA + FAD | cytosol | 1.3.3.6, 1.3.99.-, 1.3.99.13 | xyk:GT347_00440 | -

Subsystem: Fatty Acid Degradation